yl2_transposed_filled_constrained (YahyaFarooqi/AntiGEM): Cofactor and Prosthetic Group Biosynthesis
Organism: Bacillus subtilis subsp. subtilis str. 168
24 reactions and 24 genes.
The model file names no subsystems; reactions are grouped by the subsystem or pathway that their identifiers have in BiGG, VMH, KEGG or MetaCyc, so a group may be only a fragment of its pathway.

reaction | equation | compartment | EC | gene rule | PMID
ADCS: 4-amino-4-deoxychorismate synthase | Chorismate + L-Glutamine -> 4-amino-4-deoxychorismate + L-Glutamate | cytosol | 2.6.1.85 | pabB and pabA | -
ADCL: 4-aminobenzoate synthase | 4-amino-4-deoxychorismate -> 4-Aminobenzoate + H+ + Pyruvate | cytosol | 4.1.3.38 | pabC | -
DXPS: 1-deoxy-D-xylulose 5-phosphate synthase | Glyceraldehyde 3-phosphate + H+ + Pyruvate -> CO2 + 1-deoxy-D-xylulose 5-phosphate | cytosol | 2.2.1.7 | dxs | -
DXPRIi: 1-deoxy-D-xylulose reductoisomerase | 1-deoxy-D-xylulose 5-phosphate + H+ + NADPH -> 2-C-methyl-D-erythritol 4-phosphate + NADP+ | cytosol | 1.1.1.267 | dxr | -
MEPCT: 2-C-methyl-D-erythritol 4-phosphate cytidylyltransferase | 2-C-methyl-D-erythritol 4-phosphate + CTP + H+ -> 4-(cytidine 5'-diphospho)-2-C-methyl-D-erythritol + Diphosphate | cytosol | 2.7.7.60 | ispD | -
CDPMEK: 4-(cytidine 5'-diphospho)-2-C-methyl-D-erythritol kinase | 4-(cytidine 5'-diphospho)-2-C-methyl-D-erythritol + ATP -> 2-phospho-4-(cytidine 5'-diphospho)-2-C-methyl-D-erythritol + ADP + H+ | cytosol | 2.7.1.148 | ispE | -
MECDPS: 2-C-methyl-D-erythritol 2,4-cyclodiphosphate synthase | 2-phospho-4-(cytidine 5'-diphospho)-2-C-methyl-D-erythritol -> 2-C-methyl-D-erythritol 2,4-cyclodiphosphate + CMP | cytosol | 4.6.1.12 | ispF | -
MECDPDH2: 2C-methyl-D-erythritol 2,4 cyclodiphosphate dehydratase | 2-C-methyl-D-erythritol 2,4-cyclodiphosphate + NADH -> 1-hydroxy-2-methyl-2-(E)-butenyl 4-diphosphate + H2O + NAD+ | cytosol | - | ispG | -
DMPPS: 1-hydroxy-2-methyl-2-(E)-butenyl 4-diphosphate reductase (dmpp) | 1-hydroxy-2-methyl-2-(E)-butenyl 4-diphosphate + H+ + NADH -> Dimethylallyl diphosphate + H2O + NAD+ | cytosol | 1.17.1.2 | ispH | -
DMATT: Dimethylallyltranstransferase | Dimethylallyl diphosphate + Isopentenyl diphosphate -> Geranyl diphosphate + Diphosphate | cytosol | 2.5.1.1 | ispA | -
GRTT: Geranyltranstransferase | Geranyl diphosphate + Isopentenyl diphosphate -> Farnesyl diphosphate + Diphosphate | cytosol | 2.5.1.10 | ispA | -
IPDPS: 1-hydroxy-2-methyl-2-(E)-butenyl 4-diphosphate reductase (ipdp) | 1-hydroxy-2-methyl-2-(E)-butenyl 4-diphosphate + H+ + NADH -> H2O + Isopentenyl diphosphate + NAD+ | cytosol | 1.17.1.2 | ispH | -
DHFS: Dihydrofolate synthase | ATP + Dihydropteroate + L-Glutamate -> ADP + 7,8-Dihydrofolate + H+ + Phosphate | cytosol | 6.3.2.12, 6.3.2.17 | folC | -
DHFR: Dihydrofolate reductase | 7,8-Dihydrofolate + H+ + NADPH <-> NADP+ + 5,6,7,8-Tetrahydrofolate | cytosol | 1.5.1.3 | dfrA | -
ASPO6: L-aspartate oxidase | L-Aspartate + O2 -> Hydrogen peroxide + H+ + Iminoaspartate | cytosol | 1.4.3.16 | nadB | -
QULNS: Quinolinate synthase | Dihydroxyacetone phosphate + Iminoaspartate -> 2 H2O + Phosphate + Quinolinate | cytosol | 2.5.1.72 | nadA | -
NNDPR: Nicotinate-nucleotide diphosphorylase (carboxylating) | 2 H+ + 5-Phospho-alpha-D-ribose 1-diphosphate + Quinolinate -> CO2 + Nicotinate D-ribonucleotide + Diphosphate | cytosol | 2.4.2.19 | nadC | -
GTPCI: GTP cyclohydrolase I | GTP + H2O -> 2-Amino-4-hydroxy-6-(erythro-1,2,3-trihydroxypropyl)dihydropteridine triphosphate + Formate + H+ | cytosol | 3.5.4.16 | folEA | -
NADK: NAD kinase | ATP + NAD+ -> ADP + H+ + NADP+ | cytosol | 2.7.1.23 | ppnKA | -
NADS1: NAD synthase (nh3) | ATP + Deamino-NAD+ + Ammonium -> AMP + H+ + NAD+ + Diphosphate | cytosol | 6.3.5.1, 6.3.1.5 | nadE | -
SUCBZS: O-succinylbenzoate-CoA synthase | 2-Succinyl-6-hydroxy-2,4-cyclohexadiene-1-carboxylate -> H2O + O-Succinylbenzoate | cytosol | 4.2.1.113 | menC | -
SUCBZL: O-succinylbenzoate-CoA ligase | ATP + CoA + O-Succinylbenzoate -> AMP + Diphosphate + O-Succinylbenzoyl-CoA | cytosol | 6.2.1.26 | menE | -
NPHS: Naphthoate synthase | O-Succinylbenzoyl-CoA -> CoA + 1,4-Dihydroxy-2-naphthoate | cytosol | 4.1.3.36 | menB | -
ICHORS: Isochorismate synthase | Chorismate <-> Isochorismate | cytosol | 5.4.4.2 | menF or dhbC | -